AGORA2 Pseudomonas stutzeri CCUG 29243: Nucleotide salvage pathway
Organism: Pseudomonas stutzeri CCUG 29243
4 reactions and 4 genes.
Reactions are grouped by the subsystem they have in other AGORA2 strains.

reaction | equation | compartment | EC | gene rule | PMID
ADPT: Adenine Phosphoribosyltransferase | Adenine + 5-Phospho-alpha-D-ribose 1-diphosphate → AMP + Diphosphate | cytoplasm | 2.4.2.7, 2.4.2.8 | A458_RS33430 | -
GUAPRT: Guanine Phosphoribosyltransferase | Guanine + 5-Phospho-alpha-D-ribose 1-diphosphate → GMP + Diphosphate | cytoplasm | 2.4.2.22, 2.4.2.7, 2.4.2.8 | A458_RS26565 | -
HXPRT: Hypoxanthine Phosphoribosyltransferase (Hypoxanthine) | Hypoxanthine + 5-Phospho-alpha-D-ribose 1-diphosphate → IMP + Diphosphate | cytoplasm | 2.4.2.8 | A458_RS26565 | -
UPPRT: uracil phosphoribosyltransferase | 5-Phospho-alpha-D-ribose 1-diphosphate + uracil → Diphosphate + UMP | cytoplasm | 2.4.2.9 | (A458_RS23275 or A458_RS26560) and A458_RS23275 | -

Genes: A458_RS33430, A458_RS26565, A458_RS23275, A458_RS26560